Fructose and mannose metabolism in Mycobacterium abscessus 4S 0726 RB
Subsystem of AGORA2 Mycobacterium abscessus 4S 0726 RB, a genome-scale metabolic model of Mycobacterium abscessus 4S 0726 RB, version 2.01. It holds 6 reactions and 6 genes.
Reactions are grouped by the subsystem they have in other AGORA2 strains.

1. D-Fructose 1-Phosphate D-Glyceraldehyde-3-Phosphate-Lyase (FBA2), EC 4.1.2.13
   D-Fructose 1-phosphate ⇌ Dihydroxyacetone phosphate + D-Glyceraldehyde  (cytoplasm)
   Genes: HK00_RS05570

2. Phosphomannomutase (PMANM), EC 5.4.2.8
   D-Mannose 1-phosphate ⇌ D-Mannose 6-phosphate  (cytoplasm)
   Genes: HK00_RS08940

3. Mannose-6-Phosphate Isomerase (MAN6PI), EC 5.3.1.8
   D-Mannose 6-phosphate ⇌ D-Fructose 6-phosphate  (cytoplasm)
   Genes: HK00_RS08950

4. D-Fructose-6-phosphate D-erythrose-4-phosphate-lyase (F6PE4PL), EC 4.1.2.22
   D-Fructose 6-phosphate + phosphate → Acetyl phosphate + D-Erythrose 4-phosphate + H2O  (cytoplasm)
   Genes: HK00_RS14525

5. D-Sorbitol Dehydrogenase (D-Fructose Producing) (SBTD_D2), EC 1.1.1.14, 1.1.1.15
   NAD+ + D-glucitol → D-Fructose + H+ + NADH  (cytoplasm)
   Genes: HK00_RS00180

6. Hexokinase (D-Fructose:ATP) (HEX7), EC 2.7.1.1, 2.7.1.4
   ATP + D-Fructose → ADP + D-Fructose 6-phosphate + H+  (cytoplasm)
   Genes: HK00_RS00845

Genes: HK00_RS14525, HK00_RS05570, HK00_RS00845, HK00_RS08950, HK00_RS08940, HK00_RS00180